One subsystem of AGORA2 Staphylococcus aureus subsp aureus IS 3, a genome-scale metabolic model of Staphylococcus aureus subsp aureus IS 3, version 2.01: 8 reactions and 8 genes.

1. 4-hydroxy-tetrahydrodipicolinate synthase
   L-Aspartate 4-semialdehyde + Pyruvate <=> 4-hydroxy-tetrahydrodipicolinate + Water + proton  (cytosol)
   Genes: 904775.3.304.peg

2. 4-hydroxy-tetrahydrodipicolinate reductase
   4-hydroxy-tetrahydrodipicolinate + proton + Nicotinamide adenine dinucleotide - reduced <=> Water + Nicotinamide adenine dinucleotide + 2,3,4,5-Tetrahydrodipicolinate  (cytosol)
   Genes: 904775.3.303.peg

3. L,L-diaminopimelate aminotransferase (irreversible)
   L-glutamate + Water + proton + 2,3,4,5-Tetrahydrodipicolinate => LL-2,6-Diaminoheptanedioate + 2-Oxoglutarate  (cytosol)
   Genes: 904775.3.302.peg

4. diaminopimelate epimerase, EC 5.1.1.7
   LL-2,6-Diaminoheptanedioate <=> meso-2,6-Diaminoheptanedioate  (cytosol)
   Genes: IS3_RS05240

5. diaminopimelate decarboxylase, EC 4.1.1.20
   meso-2,6-Diaminoheptanedioate + proton => Carbon dioxide + L-lysine  (cytosol)
   Genes: 904775.3.869_21.peg

6. lysine decarboxylase, EC 4.1.1.18
   proton + L-lysine => 1,5-Diaminopentane + Carbon dioxide  (cytosol)
   Genes: IS3_RS06765

7. Acetyl-L,L-diaminopimelate aminotransferase, EC 2.6.1.-
   2-Oxoglutarate + N6-Acetyl-LL-2,6-diaminoheptanedioate <=> N Acetyl L 2 amino 6 oxopimelate + L-glutamate  (cytosol)
   Genes: 904775.3.301.peg

8. N-acetyl-L,L-diaminopimelate deacetylase irreversible
   Water + N6-Acetyl-LL-2,6-diaminoheptanedioate => LL-2,6-Diaminoheptanedioate + Acetate  (cytosol)
   Genes: 904775.3.300_18.peg

Genes: 904775.3.302.peg, 904775.3.303.peg, 904775.3.304.peg, 904775.3.301.peg, 904775.3.300_18.peg, 904775.3.869_21.peg, IS3_RS05240, IS3_RS06765

Subsystem: Lysine metabolism